One subsystem of Path2Models BMID000000141369, a genome-scale metabolic model of Clostridium perfringens (strain SM101 / Type A): 2 reactions and 1 gene.
The model assigns no subsystems; reactions are grouped by the KEGG pathway of their KEGG reaction, so a group may be only a fragment of its pathway. Arrows are two-way because the pipeline did not curate directions.

1. Plasmenylethanolamine ethanolamine phosphohydrolase, EC 3.1.4.3
   H(+) + phosphoethanolamine + 1-O-(alk-1-enyl)-2-O-acylglycerol <=> 1-(alk-1-enyl)-2-acyl-sn-glycero-3-phosphoethanolamine + H2O  (intracellular)
   Genes: CPR_0041

2. R07384, EC 2.7.8.1
   H(+) + 1-(alk-1-enyl)-2-acyl-sn-glycero-3-phosphoethanolamine + CMP <=> 1-O-(alk-1-enyl)-2-O-acylglycerol + CDP-ethanolamine(1-)  (intracellular)
   Genes: CPR_0041

Subsystem: Ether lipid metabolism